One subsystem of AGORA2 Clostridium perfringens ATCC 13124, a genome-scale metabolic model of Clostridium perfringens ATCC 13124, version 2.01: 4 reactions.

1. S-adenosylmethione:2-demthylmenaquinole methyltransferase (menaquinone 8), EC 2.1.1.163
   2-Demethylmenaquinol 8 + S-Adenosyl-L-methionine -> S-Adenosyl-L-homocysteine + proton + Menaquinol 8  (cytosol)
   MetaNetX MNXR710

2. S-adenosylmethione:2-demthylmenaquinone methyltransferase (menaquinone 7), reversed, EC 2.1.1.163
   S-Adenosyl-L-homocysteine + proton + Menaquinone 7 -> 2-Demethylmenaquinone 7 + S-Adenosyl-L-methionine  (cytosol)
   MetaNetX MNXR81103

3. 1,4-dihydroxy-2-naphthoate polyprenyltransferase, EC 2.5.1.74
   2-Demethylmenaquinone 7 + Carbon dioxide + Nicotinamide adenine dinucleotide - reduced + Diphosphate -> 1,4-Dihydroxy-2-naphthoate + all-trans-Heptaprenyl diphosphate + Nicotinamide adenine dinucleotide  (cytosol)
   MetaNetX MNXR79883

4. 1,4-dihydroxy-2-naphthoate octaprenyltransferase, EC 2.5.1.74
   1,4-Dihydroxy-2-naphthoate + proton + all-trans-Octaprenyl diphosphate -> 2-Demethylmenaquinol 8 + Carbon dioxide + Diphosphate  (cytosol)
   MetaNetX MNXR55224

Subsystem: Ubiquinone and other terpenoid-quinone biosynthesis